One subsystem of Path2Models BMID000000141142, a genome-scale metabolic model of Corallococcus coralloides (strain ATCC 25202 / DSM 2259 / NBRC 100086 / M2): 25 reactions and 22 genes.
The model assigns no subsystems; reactions are grouped by the KEGG pathway of their KEGG reaction, so a group may be only a fragment of its pathway. Arrows are two-way because the pipeline did not curate directions.

1. L-serine hydro-lyase [adding 1-C-(indol-3-yl)glycerol 3-phosphate; L-tryptophan and glyceraldehyde-3-phosphate-forming], EC 4.2.1.20
   H2O + D-glyceraldehyde 3-phosphate + L-tryptophan zwitterion <=> L-serine + (1S,2R)-1-C-(indol-3-yl)glycerol 3-phosphate(2-)  (intracellular)
   Genes: COCOR_06594 or COCOR_06595

2. (1S,2R)-1-C-(indol-3-yl)glycerol 3-phosphate D-glyceraldehyde-3-phosphate-lyase, EC 4.1.2.8, 4.2.1.20
   indole + D-glyceraldehyde 3-phosphate <=> (1S,2R)-1-C-(indol-3-yl)glycerol 3-phosphate(2-)  (intracellular)
   Genes: COCOR_06595

3. 1-(2-Carboxyphenylamino)-1-deoxy-D-ribulose-5-phosphate carboxy-lyase(cyclizing), EC 4.1.1.48
   H(+) + 1-(2-carboxylatophenylamino)-1-deoxy-D-ribulose 5-phosphate(3-) <=> CO(2) + H2O + (1S,2R)-1-C-(indol-3-yl)glycerol 3-phosphate(2-)  (intracellular)
   Genes: COCOR_06592

4. prephenate hydro-lyase (decarboxylating; phenylpyruvate-forming), EC 1.3.1.12, 4.2.1.51, 4.2.1.91
   H(+) + prephenate <=> CO(2) + H2O + keto-phenylpyruvate  (intracellular)
   Genes: COCOR_02968 or COCOR_02969

5. L-arogenate hydro-lyase (decarboxylating; L-phenylalanine-forming), EC 4.2.1.51, 4.2.1.91
   H(+) + L-arogenate(1-) <=> CO(2) + H2O + L-phenylalanine  (intracellular)
   Genes: COCOR_02968 or COCOR_02969

6. L-Phenylalanine:2-oxoglutarate aminotransferase, EC 2.6.1.1, 2.6.1.24, 2.6.1.42, 2.6.1.5, 2.6.1.57, 2.6.1.58, 2.6.1.60, 2.6.1.7, 2.6.1.9
   2-oxoglutarate + L-phenylalanine <=> keto-phenylpyruvate + L-glutamate  (intracellular)
   Genes: COCOR_03708 or COCOR_03904 or COCOR_00470 or COCOR_03253

7. L-tyrosine:2-oxoglutarate aminotransferase, EC 2.6.1.1, 2.6.1.5, 2.6.1.57, 2.6.1.9
   2-oxoglutarate + L-tyrosine zwitterion <=> 3-(4-hydroxyphenyl)pyruvate + L-glutamate  (intracellular)
   Genes: COCOR_00470 or COCOR_03253 or COCOR_03708 or COCOR_03904

8. L-Tyrosine:oxygen oxidoreductase (deaminating), EC 1.4.3.2
   H(+) + H2O + dioxygen + L-tyrosine zwitterion <=> H(+) + NH4(+) + 3-(4-hydroxyphenyl)pyruvate + hydrogen peroxide  (intracellular)
   Genes: COCOR_00470 or COCOR_03253 or COCOR_03708 or COCOR_03904

9. L-tyrosine:pyruvate aminotransferase, EC 2.6.1.58
   pyruvate + L-tyrosine zwitterion <=> 3-(4-hydroxyphenyl)pyruvate + L-alanine zwitterion  (intracellular)
   Genes: COCOR_00470 or COCOR_03253 or COCOR_03708 or COCOR_03904

10. L-phenylalanine:pyruvate aminotransferase, EC 2.6.1.58
   pyruvate + L-phenylalanine <=> keto-phenylpyruvate + L-alanine zwitterion  (intracellular)
   Genes: COCOR_00470 or COCOR_03253 or COCOR_03708 or COCOR_03904

11. L-phenylalanine:NAD+ oxidoreductase (deaminating), EC 1.4.1.20, 1.4.1.9
   H2O + NAD(+) + L-phenylalanine <=> H(+) + NADH(2-) + NH4(+) + keto-phenylpyruvate  (intracellular)
   Genes: COCOR_00470 or COCOR_03253 or COCOR_03708 or COCOR_03904

12. chorismate pyruvate-lyase (amino-accepting; anthranilate-forming), EC 4.1.3.27
   H(+) + anthranilate + H2O + pyruvate <=> NH4(+) + chorismate(2-)  (intracellular)
   Genes: COCOR_06598 or COCOR_06599

13. 5-O-(1-Carboxyvinyl)-3-phosphoshikimate phosphate-lyase (chorismate-forming), EC 4.2.3.5
   chorismate(2-) + phosphate <=> 5-O-(1-carboxylatovinyl)-3-phosphonatoshikimate  (intracellular)
   Genes: COCOR_04521

14. Phosphoenolpyruvate:3-phosphoshikimate 5-O-(1-carboxyvinyl)-transferase, EC 2.5.1.19
   3-phosphoshikimate + phosphoenolpyruvate <=> 5-O-(1-carboxylatovinyl)-3-phosphonatoshikimate + phosphate  (intracellular)
   Genes: COCOR_04523

15. Chorismate pyruvate-lyase (amino-accepting), EC 4.1.3.27
   H(+) + anthranilate + pyruvate + L-glutamate <=> chorismate(2-) + L-glutamine zwitterion  (intracellular)
   Genes: COCOR_06598 or COCOR_06599

16. Chorismate pyruvatemutase, EC 5.4.99.5
   chorismate(2-) <=> prephenate  (intracellular)
   Genes: COCOR_02969

17. L-Phenylalanine:oxygen oxidoreductase (deaminating), EC 1.4.3.2
   H2O + dioxygen + L-phenylalanine <=> NH4(+) + keto-phenylpyruvate + hydrogen peroxide  (intracellular)
   Genes: COCOR_00470 or COCOR_03253 or COCOR_03708 or COCOR_03904

18. L-Phenylalanine,tetrahydrobiopterin:oxygen oxidoreductase (4-hydroxylating), EC 1.14.16.1
   5,6,7,8-tetrahydrobiopterin + dioxygen + L-phenylalanine <=> H2O + D-erythro-7,8-dihydrobiopterin + L-tyrosine zwitterion  (intracellular)
   Genes: COCOR_04907

19. L-serine hydro-lyase (adding indole; L-tryptophan-forming), EC 4.2.1.122, 4.2.1.20
   H2O + L-tryptophan zwitterion <=> indole + L-serine  (intracellular)
   Genes: COCOR_06594 or COCOR_06595

20. Phosphoenolpyruvate:D-erythrose-4-phosphate C-(1-carboxyvinyl)transferase (phosphate hydrolysing, 2-carboxy-2-oxoethyl-forming), EC 2.5.1.54, 4.1.2.15
   H2O + D-erythrose 4-phosphate(2-) + phosphoenolpyruvate <=> 7-phospho-2-dehydro-3-deoxy-D-arabino-heptonate + phosphate  (intracellular)
   Genes: COCOR_02967 or COCOR_04378 or COCOR_06590

21. 2-Dehydro-3-deoxy-D-arabino-heptonate 7-phosphate phosphate-lyase (cyclyzing), EC 4.2.3.4, 4.6.1.3
   (-)-3-dehydroquinate + phosphate <=> 7-phospho-2-dehydro-3-deoxy-D-arabino-heptonate  (intracellular)
   Genes: COCOR_04522

22. N-(5-Phospho-D-ribosyl)anthranilate:pyrophosphate phosphoribosyl-transferase, EC 2.4.2.18
   anthranilate + 5-phosphoribosyl diphosphate <=> diphosphate(3-) + N-(5-phosphonato-beta-D-ribosyl)anthranilate  (intracellular)
   Genes: COCOR_06591

23. N-(5-Phospho-beta-D-ribosyl)anthranilate ketol-isomerase, EC 5.3.1.24
   N-(5-phosphonato-beta-D-ribosyl)anthranilate <=> 1-(2-carboxylatophenylamino)-1-deoxy-D-ribulose 5-phosphate(3-)  (intracellular)
   Genes: COCOR_06593

24. ATP:shikimate 3-phosphotransferase, EC 2.7.1.71
   H(+) + 3-phosphoshikimate + ADP <=> ATP + shikimate  (intracellular)
   Genes: COCOR_04519

25. 3-Dehydroquinate hydro-lyase, EC 4.2.1.10
   H2O + 3-Dehydroshikimate <=> (-)-3-dehydroquinate  (intracellular)
   Genes: COCOR_01302

Genes: COCOR_06594, COCOR_06595, COCOR_00470, COCOR_03253, COCOR_03708, COCOR_03904, COCOR_04907, COCOR_02967, COCOR_04378, COCOR_06590, COCOR_04521, COCOR_06592, COCOR_06593, COCOR_06591, COCOR_06598, COCOR_06599, COCOR_02969, COCOR_02968, COCOR_04523, COCOR_04519, COCOR_01302, COCOR_04522

Subsystem: Phenylalanine, tyrosine and tryptophan biosynthesis